Pathway: Ribosome biogenesis in eukaryotes - Neisseria mucosa ATCC 19696
KEGG pathway nmj03008
Organism: Neisseria mucosa ATCC 19696 (Prokaryotes > Bacteria > Betaproteobacteria > Neisseria)
Derived from the reference map by orthology, which does not show that the pathway is active here.
Class: Genetic Information Processing > Translation

Ribosomes are the cellular factories responsible for making proteins. In eukaryotes, ribosome biogenesis involves the production and correct assembly of four rRNAs and about 80 ribosomal proteins. It requires hundreds of factors not present in the mature particle. In the absence of these proteins, ribosome biogenesis is stalled and cell growth is terminated even under optimal growth conditions. The primary pre-rRNA transcript is assembled into the 90S pre-ribosome, which contains both 40S and 60S assembly factors. Within this complex, the pre-rRNA is cleaved. pre-60S ribosomes are subjected to several sequential processing steps in the nucleoplasm involving numerous assembly intermediates before it is exported to the cytoplasm and matured into the 60S ribosomal subunit. The pre-40S ribosome is matured to the small ribosomal subunit in the cytoplasm by cleavage.

Genes:
* NM96_01320: ribonuclease III [K03685; EC 3.1.26.3]
* NM96_10420: oligoribonuclease [K13288; EC 3.1.-.-]
